One subsystem of SRR9222194.asm1 (Gibbons-Lab/2021_microbiome_course_data), a genome-scale metabolic model of an organism or community that the file does not name: 4 reactions and 2 genes.
The model file names no subsystems; reactions are grouped by the subsystem or pathway that their identifiers have in BiGG, VMH, KEGG or MetaCyc, so a group may be only a fragment of its pathway.

reaction | equation | compartment | EC | gene rule | PMID
Alpha-glucuronidase, de-branching xylan | H2O + Xylan (4 backbone units, 1 glcur side chain) ⇌ D-Glucuronate + Xylotetraose | cytosol | - | - | -
Exo-xylosidase | 3 H2O + Xylotetraose ⇌ 4 D-Xylose | cytosol | - | k141_681_371 or k141_822_215 | -
Exo-xylosidase | 2 H2O + Xylotriose ⇌ 3 D-Xylose | cytosol | - | k141_681_371 or k141_822_215 | -
Exo-xylosidase | H2O + Xylobiose ⇌ 2 D-Xylose | cytosol | - | k141_681_371 or k141_822_215 | -

Subsystem: Xylan Metabolism